Benzoate degradation in Escherichia coli H494
Subsystem of AGORA2 Escherichia coli H494, a genome-scale metabolic model of Escherichia coli H494, version 2.01. It holds 3 reactions and 2 genes.

- CoA + 3-Oxoadipyl-CoA → Acetyl-CoA + Succinyl-CoA in the cytosol. 3-oxoadipyl-CoA thiolase (EC 2.3.1.174), no gene assigned.
- cis-1,2-dihydroxycyclohexa-3,5-diene-1-carboxylate + NAD+ → Catechol + CO2 + H+ + NADH in the cytosol. 1,2-dihydrodihydroxybenzoate dehydrogenase (EC 1.3.1.25), encoded by WP_000347634.1.
- Benzoylformate + H+ ⇌ Benzaldehyde + CO2 in the cytosol. benzoylformate carboxy-lyase, encoded by ESQG_RS19845.